One subsystem of iCTH669 (maranasgroup/ctRBA), a genome-scale metabolic model of an organism or community that the file does not name: 24 reactions and 27 genes.
The model file names no subsystems; reactions are grouped by the subsystem or pathway that their identifiers have in BiGG, VMH, KEGG or MetaCyc, so a group may be only a fragment of its pathway.

1. Acetylornithine transaminase, EC 2.6.1.11
   N Acetylornithine c + 2 Oxoglutarate c <=> 2 Acetamido 5 oxopentanoate c + L Glutamate c  (cytosol)
   Genes: GenBank_acetylornithine_and_succinylornithine_aminotransferase_Clo1313_2558

2. N-acetyl-g-glutamyl-phosphate reductase, EC 1.2.1.38
   2 Acetamido 5 oxopentanoate c + NADP_c + Phosphate_c <=> n acetylglutamyl phosphate c + H plus c + NADPH_c  (cytosol)
   Genes: GenBank_N__acetyl__gamma__glutamyl__phosphate_reductase_Clo1313_2555

3. Proline oxidase (NAD), EC 1.5.1.2
   1 Pyrroline 5 carboxylate c + 2 H plus c + NADH_c => NAD_c + L Proline c  (cytosol)
   Genes: GenBank_pyrroline__5__carboxylate_reductase_Clo1313_1551

4. N4 AcetylaminobutanalNAD oxidoreductase, EC 1.2.1.3
   H2O_c + N4 Acetylaminobutanal c + NAD_c <=> 4 Acetamidobutanoate c + 2 H plus c + NADH_c  (cytosol)
   Genes: GenBank_Aldehyde_Dehydrogenase_Clo1313_2911

5. Pyrroline-5-carboxylate reductase, EC 1.5.1.2
   1 Pyrroline 5 carboxylate c + 2 H plus c + NADPH_c => NADP_c + L Proline c  (cytosol)
   Genes: GenBank_pyrroline__5__carboxylate_reductase_Clo1313_1551

6. Ornithine carbamoyltransferase, EC 2.1.3.3
   Carbamoylphosphate_c + Ornithine_c <=> Citrulline_c + H plus c + Phosphate_c  (cytosol)
   Genes: GenBank_ornithine_carbamoyltransferase_Clo1313_2561

7. Argininosuccinate synthase, EC 6.3.4.5
   L Aspartate c + ATP_c + Citrulline_c <=> AMP_c + L Argininosuccinate c + H plus c + PPi_c  (cytosol)
   Genes: GenBank_argininosuccinate_synthase_Clo1313_2054

8. Argininosuccinate lyase, EC 4.3.2.1
   L Argininosuccinate c <=> L Arginine c + Fumarate_c  (cytosol)
   Genes: GenBank_argininosuccinate_lyase_Clo1313_2055

9. Arginine decarboxylase, EC 4.1.1.19
   L Arginine c + H plus c <=> Agmatine_c + CO2_c  (cytosol)
   Genes: GenBank_Orn/Lys/Arg_decarboxylase_major_region_Clo1313_2592

10. Agmatinase, EC 3.5.3.11
   Agmatine_c + H2O_c => Putrescine_c + Urea_c  (cytosol)
   Genes: GenBank_agmatinase_Clo1313_1529

11. Spermidine synthase, EC 2.5.1.16
   S Adenosylmethioninamine c + Putrescine_c => 5 Methylthioadenosine c + H plus c + Spermidine_c  (cytosol)
   Genes: GenBank_spermidine_synthase_Clo1313_1530

12. 5  methylthioadenosine phosphorylase, EC 2.4.2.28
   5 Methylthioadenosine c + Phosphate_c <=> methylthioribose 1 phosphate c + Adenine_c  (cytosol)
   Genes: GenBank_protein_of_unknown_function_DUF152_Clo1313_1306 or GenBank_methylthioadenosine_phosphorylase_Clo1313_1606

13. 5-methylthioribose-1-phosphate isomerase, EC 5.3.1.23
   methylthioribose 1 phosphate c <=> methylthioribulose 1 phosphate c  (cytosol)
   Genes: GenBank_translation_initiation_factor,_aIF__2BI_family_Clo1313_1607

14. Glutamate-5-semialdehyde dehydrogenase, EC 1.2.1.41
   L Glutamyl 5 phosphate c + H plus c + NADPH_c => L Glutamate5 semialdehyde c + NADP_c + Phosphate_c  (cytosol)
   Genes: GenBank_gamma__glutamyl_phosphate_reductase_Clo1313_1967

15. L-glutamate 5-semialdehyde dehydratase (spontaneous)
   L Glutamate5 semialdehyde c <=> 1 Pyrroline 5 carboxylate c + H2O_c + H plus c  (cytosol)
   Genes: GPR_unknown

16. Carbamoyl-phosphate synthase (glutamine-hydrolysing), EC 6.3.5.5
   2 ATP_c + CO2_c + L Glutamine c + 2 H2O_c => 2 ADP_c + Carbamoylphosphate_c + L Glutamate c + 3 H plus c + Phosphate_c  (cytosol)
   Genes: (GenBank_carbamoyl__phosphate_synthase,_small_subunit_Clo1313_1267 and GenBank_carbamoyl__phosphate_synthase,_large_subunit_Clo1313_1268) or (GenBank_carbamoyl__phosphate_synthase,_small_subunit_Clo1313_2559 and GenBank_carbamoyl__phosphate_synthase,_large_subunit_Clo1313_2560)

17. Glutamate 5-kinase, EC 2.7.2.11
   ATP_c + L Glutamate c => ADP_c + L Glutamyl 5 phosphate c  (cytosol)
   Genes: GenBank_glutamate_5__kinase_Clo1313_2439

18. N-acetylglutamate synthase, EC 2.3.1.1
   Acetyl CoA c + L Glutamate c => N Acetyl L glutamate c + CoA_c + H plus c  (cytosol)
   Genes: GenBank_arginine_biosynthesis_bifunctional_protein_ArgJ_Clo1313_2150

19. Acetylglutamate kinase, EC 2.7.2.8
   N Acetyl L glutamate c + ATP_c => n acetylglutamyl phosphate c + ADP_c  (cytosol)
   Genes: GenBank_acetylglutamate_kinase_Clo1313_2556

20. Adenosylmethionine decarboxylase, EC 4.1.1.50
   S Adenosyl L methionine c + H plus c => S Adenosylmethioninamine c + CO2_c  (cytosol)
   Genes: GenBank_S__adenosylmethionine_decarboxylase_proenzyme_Clo1313_1509

21. Aminopropylcadaverine synthase, EC 2.5.1.16
   Cadaverine_c + S Adenosylmethioninamine c => 5 Methylthioadenosine c + H plus c + N-3-aminopropyl-1,5-diaminopentane  (cytosol)
   Genes: GenBank_spermidine_synthase_Clo1313_1530

22. Ornithine Decarboxylase, EC 4.1.1.17
   H plus c + Ornithine_c => CO2_c + Putrescine_c  (cytosol)
   Genes: GPR_unknown

23. L erythro 4 Hydroxyglutamate2 oxoglutarate aminotransferase, EC 2.6.1.1, 2.6.1.23
   4 Hydroxy L glutamate c + 2 Oxoglutarate c <=> 4 Hydroxy 2 oxoglutarate c + L Glutamate c  (cytosol)
   Genes: GenBank_aminotransferase_class_I_and_II_Clo1313_1467 or GenBank_aminotransferase_class_I_and_II_Clo1313_1657

24. D-4-Hydroxy-2-oxoglutarate glyoxylate-lyase, EC 4.1.1.3, 4.1.2.14, 4.1.3.16
   4 Hydroxy 2 oxoglutarate c <=> Glyoxalate_c + Pyruvate_c  (cytosol)
   Genes: GenBank_Conserved_carboxylase_region_Clo1313_1523 or GenBank_sodium_ion__translocating_decarboxylase,_beta_subunit_Clo1313_1712

Subsystem: Arginine and proline metabolism